One subsystem of AGORA2 Helicobacter pylori R056a, a genome-scale metabolic model of Helicobacter pylori R056a, version 2.01: 19 reactions and 8 genes.
Reactions are grouped by the subsystem they have in other AGORA2 strains.

- 2-Demethylmenaquinone 8 + S-Adenosyl-L-methionine <-> S-Adenosyl-L-homocysteine + proton + Menaquinone 8 in the cytoplasm. S-adenosylmethione:2-demthylmenaquinone methyltransferase (menaquinone 8), encoded by 1145118.3.161.peg. MetaNetX MNXR68360.
- chorismate -> 3-[(1-Carboxyvinyl)oxy]benzoate + Water in the cytoplasm. Chorismate dehydratase, encoded by 1145118.3.1184.peg.
- 3-[(1-Carboxyvinyl)oxy]benzoate + S-Adenosyl-L-methionine + Water -> 6-Amino-6-deoxyfutalosine + Bicarbonate + L-methionine in the cytoplasm. Aminodeoxyfutalosine synthase, encoded by 1145118.3.1055.peg.
- 6-Amino-6-deoxyfutalosine + Water -> Futalosinate + Ammonium in the cytoplasm. Aminodeoxyfutalosine deaminase, encoded by 1145118.3.357.peg.
- Futalosinate + Water -> Dehypoxanthine futalosinate + Hypoxanthine in the cytoplasm. Futalosine hydrolase, encoded by 1145118.3.357.peg.
- S-Adenosyl-L-methionine + Dehypoxanthine futalosinate -> Cyclic dehypoxanthine futalosine + 5-Deoxyadenosine + proton + L-methionine in the cytoplasm. Dehypoxanthine futalosine:S-adenosyl-L-methionine oxidoreductase (cyclizing), encoded by 1145118.3.1057.peg.
- Cyclic dehypoxanthine futalosine -> 1,4-dihydroxy-6-naphthoate + D-Glyceraldehyde in the cytoplasm. 1,4-dihydroxy-6-naphthoate synthase (predicted reaction), encoded by 1145118.3.422.peg.
- 1,4-dihydroxy-6-naphthoate + proton + all-trans-Octaprenyl diphosphate -> 2-Demethylmenaquinol 8 + Carbon dioxide + Diphosphate in the cytoplasm. 1,4-dihydroxy-6-naphthoate octaprenyltransferase (predicted reaction), encoded by 1145118.3.24.peg or 1145118.3.864.peg.
- 2-Demethylmenaquinol 8 + S-Adenosyl-L-methionine -> S-Adenosyl-L-homocysteine + proton + Menaquinol 8 in the cytoplasm. S-adenosylmethione:2-demthylmenaquinole methyltransferase (menaquinone 8) (EC 2.1.1.163), no gene assigned. MetaNetX MNXR710.
- 6-Amino-6-deoxyfutalosine + Water -> Adenine + Dehypoxanthine futalosinate + proton in the cytoplasm. Aminodeoxyfutalosine nucleosidase, encoded by 1145118.3.357.peg.
- chorismate -> 4-hydroxybenzoate + Pyruvate in the cytoplasm. Chorismate pyruvate lyase (EC 4.1.3.40), no gene assigned. MetaNetX MNXR1161.
- 4-hydroxybenzoate + all-trans-Octaprenyl diphosphate -> 3-Octaprenyl-4-hydroxybenzoate + Diphosphate in the cytoplasm. Hydroxybenzoate octaprenyltransferase (EC 2.5.1.39), no gene assigned. MetaNetX MNXR55621.
- 3-Octaprenyl-4-hydroxybenzoate + proton -> 2-Octaprenylphenol + Carbon dioxide in the cytoplasm. Octaprenyl-hydroxybenzoate decarboxylase (EC 4.1.1.-), no gene assigned. MetaNetX MNXR3978.
- 2-Octaprenylphenol + 2 ATP + 3 Water + Nicotinamide adenine dinucleotide -> 2-Octaprenyl-6-hydroxyphenol + 2 ADP + 3 proton + Nicotinamide adenine dinucleotide - reduced + 2 hydrogenphosphate in the cytoplasm. 2-Octaprenylphenol hydroxylase (anaerobic), no gene assigned. MetaNetX MNXR3981.
- 2-Octaprenyl-6-hydroxyphenol + S-Adenosyl-L-methionine -> 2-Octaprenyl-6-methoxyphenol + S-Adenosyl-L-homocysteine + proton in the cytoplasm. 2-octaprenyl-6-hydroxyphenol methylase (EC 2.1.1.222, 2.1.1.64), no gene assigned. MetaNetX MNXR3953.
- 2-Octaprenyl-6-methoxyphenol + 2 ATP + 3 Water + Nicotinamide adenine dinucleotide -> 2-Octaprenyl-6-methoxy-1,4-benzoquinol + 2 ADP + 3 proton + Nicotinamide adenine dinucleotide - reduced + 2 hydrogenphosphate in the cytoplasm. 2-octaprenyl-6-methoxyphenol hydroxylase (anaerobic) (EC 1.14.13.-), no gene assigned.
- 2-Octaprenyl-6-methoxy-1,4-benzoquinol + S-Adenosyl-L-methionine -> 2-Octaprenyl-3-methyl-6-methoxy- 1,4-benzoquinol + S-Adenosyl-L-homocysteine + proton in the cytoplasm. 2-Octaprenyl-6-methoxy-benzoquinol methylase (EC 2.1.1.201), no gene assigned. MetaNetX MNXR69584.
- 2-Octaprenyl-3-methyl-6-methoxy- 1,4-benzoquinol + 2 ATP + 3 Water + Nicotinamide adenine dinucleotide -> 2-Octaprenyl-3-methyl-5-hydroxy-6-methoxy-1,4-benzoquinol + 2 ADP + 3 proton + Nicotinamide adenine dinucleotide - reduced + 2 hydrogenphosphate in the cytoplasm. 2-Octaprenyl-3-methyl-6-methoxy-1,4-benzoquinol hydroxylase (anaerobic) (EC 1.14.13.-), no gene assigned. MetaNetX MNXR69587.
- 2-Octaprenyl-3-methyl-5-hydroxy-6-methoxy-1,4-benzoquinol + S-Adenosyl-L-methionine -> S-Adenosyl-L-homocysteine + proton + Ubiquinol-8 in the cytoplasm. 3-Dimethylubiquinonol 3-methyltransferase (EC 2.1.1.64), no gene assigned. MetaNetX MNXR1632.

Subsystem: Ubiquinone and other terpenoid-quinone biosynthesis